1196176.3 (emmamglass/PATHGENN): Chlorocyclohexane and chlorobenzene degradation
Organism: Listeria monocytogenes serotype 1/2a str. 88-0478
9 reactions and 6 genes.
The model file names no subsystems; reactions are grouped by the subsystem or pathway that their identifiers have in BiGG, VMH, KEGG or MetaCyc, so a group may be only a fragment of its pathway.
Gene identifiers with a prefix, such as pnp:IJ22_06970, appear to be sequence matches in KEGG and can belong to other species.

1. 3-chlorocatechol:oxygen 1,2-oxidoreductase (decyclizing), EC 1.13.11.39
   3-Chlorocatechol + O2 -> 3-Chloro-2-hydroxymuconic semialdehyde + H+  (cytosol)
   Genes: pnp:IJ22_06970

2. rxn03706, EC 1.13.11.2
   4-Chlorocatechol + O2 -> 5-Chloro-2-hydroxymuconic semialdehyde + H+  (cytosol)
   Genes: lmn:LM5578_0721

3. 26DICHDIOX-RXN, EC 1.13.11.-
   2,6-Dichlorohydroquinone + H2O + O2 <-> 2-Chloromaleylacetate + 2 H+ + Cl-  (cytosol)
   Genes: pig:EGT29_02090

4. rxn03560, EC 1.13.11.-, 1.13.11.66
   O2 + Quinol -> 4-Hydroxymuconic semialdehyde + H+  (cytosol)
   Genes: sphm:G432_21695

5. 4-carboxymethylenebut-2-en-4-olide lactonohydrolase, EC 3.1.1.45
   trans-4-Carboxymethylenebut-2-en-4-olide + H2O <-> Maleylacetate + H+  (cytosol)
   Genes: llu:AKJ09_01258 or chiz:HQ393_15120

6. 4-Carboxymethylenebut-2-en-4-olide lactonohydrolase, EC 3.1.1.45
   4-Carboxymethylenebut-2-en-4-olide + H2O <-> H+ + Maleylacetate  (cytosol)
   Genes: llu:AKJ09_01258 or chiz:HQ393_15120

7. 4-carboxymethylenebut-2-en-4-olide lactonohydrolase, EC 3.1.1.45
   2,5-Dichloro-carboxymethylenebut-2-en-4-olide + H2O -> 2,5-Dichloro-4-oxohex-2-enedioate + H+  (cytosol)
   Genes: llu:AKJ09_01258 or chiz:HQ393_15120

8. 2,3,5-trichlorodienelactone lactonohydrolase, EC 3.1.1.45
   2,3,5-Trichlorodienelactone + H2O -> 2,3,5-Trichloromaleylacetate + H+  (cytosol)
   Genes: llu:AKJ09_01258 or chiz:HQ393_15120

9. Protoanemonin lactonohydrolase, EC 3.1.1.45
   Protoanemonin + H2O <-> cis-Acetylacrylate + H+  (cytosol)
   Genes: llu:AKJ09_01258 or chiz:HQ393_15120

Genes: pnp:IJ22_06970, lmn:LM5578_0721, pig:EGT29_02090, sphm:G432_21695, llu:AKJ09_01258, chiz:HQ393_15120